SRR9221975.asm1 (Gibbons-Lab/2021_microbiome_course_data): Transport, extracellular
Organism: an organism or community that the file does not name
56 reactions and 43 genes.
The model file names no subsystems; reactions are grouped by the subsystem or pathway that their identifiers have in BiGG, VMH, KEGG or MetaCyc, so a group may be only a fragment of its pathway.

- L Arabinitol [extracellular space] <=> L Arabinitol [cytosol]. L arabinitol transport via passive diffusion, no gene assigned.
- Acetaldehyde [extracellular space] <=> Acetaldehyde [cytosol]. Acetaldehyde reversible transport, spontaneous (no gene).
- N-Acetyl-D-mannosamine [extracellular space] + Phosphoenolpyruvate [cytosol] => N-Acetyl-D-mannosamine 6-phosphate [cytosol] + Pyruvate [cytosol]. N-acetyl-D-mannosamine transport via PTS, encoded by k79_43_75 or (k79_87_8 and k79_87_9).
- N-Acetylneuraminate [extracellular space] + H+ [extracellular space] => N-Acetylneuraminate [cytosol] + H+ [cytosol]. N-acetylneuraminate proton symport, encoded by k79_71_44.
- L-Alanine [extracellular space] + H+ [extracellular space] => L-Alanine [cytosol] + H+ [cytosol]. L alanine reversible transport via proton symport, encoded by k79_145_14 or k79_92_49.
- L-Alanine [extracellular space] + Sodium [extracellular space] => L-Alanine [cytosol] + Sodium [cytosol]. Alanine-Sodium symporter, encoded by k79_112_4 or k79_145_14 or k79_16_29 or k79_92_49.
- L-Asparagine [extracellular space] + Sodium [extracellular space] => L-Asparagine [cytosol] + Sodium [cytosol]. L-asparagine transport in via sodium symport, encoded by k79_112_4 or k79_16_29.
- Benzoate [extracellular space] <=> Benzoate [cytosol]. Benzoate transport (diffusion), spontaneous (no gene).
- ATP [cytosol] + 2 Calcium [cytosol] + H2O [cytosol] => ADP [cytosol] + 2 Calcium [extracellular space] + H+ [extracellular space] + Phosphate [cytosol]. CAATPS, encoded by k79_155_88.
- CO2 [extracellular space] <=> CO2 [cytosol]. CO2 transporter via diffusion, spontaneous (no gene).
- L-Cysteine [extracellular space] + H+ [extracellular space] => L-Cysteine [cytosol] + H+ [cytosol]. L cysteine reversible transport via proton symport, encoded by k79_92_44.
- Cytidine [extracellular space] + Sodium [extracellular space] => Cytidine [cytosol] + Sodium [cytosol]. Cytidine transport in via sodium symport, encoded by k79_132_52.
- Deoxyadenosine [extracellular space] + H+ [extracellular space] => Deoxyadenosine [cytosol] + H+ [cytosol]. Deoxyadenosine transport in via proton symport, encoded by k79_132_52.
- Deoxycytidine [extracellular space] + H+ [extracellular space] => Deoxycytidine [cytosol] + H+ [cytosol]. Deoxycytidine transport in via proton symport, encoded by k79_132_52.
- Deoxyguanosine [extracellular space] + H+ [extracellular space] => Deoxyguanosine [cytosol] + H+ [cytosol]. Deoxyguanosine transport in via proton symport, encoded by k79_132_52.
- Deoxyinosine [extracellular space] + H+ [extracellular space] => Deoxyinosine [cytosol] + H+ [cytosol]. Deoxyinosine transport in via proton symport, encoded by k79_132_52.
- ATP [cytosol] + Deoxyribose [extracellular space] + H2O [cytosol] => ADP [cytosol] + Deoxyribose [cytosol] + H+ [cytosol] + Phosphate [cytosol]. Deoxyribose transport via ABC system, encoded by k79_126_28.
- Deoxyuridine [extracellular space] + H+ [extracellular space] => Deoxyuridine [cytosol] + H+ [cytosol]. Deoxyuridine transport in via proton symport, encoded by k79_132_52.
- Ethanolamine [extracellular space] <=> Ethanolamine [cytosol]. Ethanolamine transport via diffusion  extracellular, encoded by k79_92_70.
- Fe2+ [extracellular space] => Fe2+ [cytosol]. Iron  II  transport, encoded by k79_132_40 or k79_152_42 or k79_32_1 or k79_32_2 or k79_32_3 or k79_5_199 or k79_92_39.
- N-Formimidoyl-L-glutamate [cytosol] <=> N-Formimidoyl-L-glutamate [extracellular space]. Transport of N-Formimidoyl-L-Glutamate, no gene assigned.
- Formate [cytosol] => Formate [extracellular space]. Formate transport via diffusion, encoded by k79_112_22.
- D-Fructose [extracellular space] + Phosphoenolpyruvate [cytosol] => D-Fructose 6-phosphate [cytosol] + Pyruvate [cytosol]. Fructose transport via PEP:Pyr PTS (f6p generating), encoded by k79_123_30 or k79_128_16 or k79_145_56 or (k79_145_55 and k79_145_57) or (k79_145_56 and k79_145_57) or (k79_98_82 and k79_98_83) or (k79_145_55 and k79_145_56 and k79_145_57).
- Fumarate [extracellular space] + 2 H+ [extracellular space] => Fumarate [cytosol] + 2 H+ [cytosol]. Fumarate transport via proton symport (2 H), encoded by k79_92_44.
- Glycolaldehyde [extracellular space] <=> Glycolaldehyde [cytosol]. Glycoaldehydye reversible transport, no gene assigned.
- Glycolate [extracellular space] <=> Glycolate [cytosol]. Glycolate transport via diffusion, no gene assigned.
- Glycine [extracellular space] + H+ [extracellular space] => Glycine [cytosol] + H+ [cytosol]. Glycine reversible transport via proton symport, encoded by k79_145_14 or k79_92_49.
- Glycine [extracellular space] + Sodium [extracellular space] => Glycine [cytosol] + Sodium [cytosol]. Glycine transport via sodium symport, encoded by k79_112_4 or k79_16_29 or k79_92_49.
- Guanine [extracellular space] <=> Guanine [cytosol]. Guanine transport, encoded by k79_43_68.
- Guanine [extracellular space] + H+ [extracellular space] => Guanine [cytosol] + H+ [cytosol]. Guanine reversible transport via proton symport, encoded by k79_115_8.
- H2O [extracellular space] <=> H2O [cytosol]. H2O transport via diffusion, spontaneous (no gene).
- H+ [extracellular space] + Hypoxanthine [extracellular space] => H+ [cytosol] + Hypoxanthine [cytosol]. Hypoxanthine reversible transport via proton symport, encoded by k79_115_8.
- H+ [extracellular space] + Potassium [extracellular space] => H+ [cytosol] + Potassium [cytosol]. Potassium reversible transport  via proton symport, encoded by k79_13_16 or (k79_129_93 and k79_24_3) or (k79_13_16 and k79_24_3).
- ATP [cytosol] + H2O [cytosol] + Maltotetraose [extracellular space] => ADP [cytosol] + H+ [cytosol] + Maltotetraose [cytosol] + Phosphate [cytosol]. Maltotetraose transport via ABC system (EC 3.6.3), encoded by k79_88_4 and k79_88_5.
- H+ [extracellular space] + Maltose [extracellular space] => H+ [cytosol] + Maltose [cytosol]. Maltose transport in via proton symport, encoded by k79_71_44.
- 2 H+ [extracellular space] + L-Malate [extracellular space] => 2 H+ [cytosol] + L-Malate [cytosol]. Malate transport via proton symport (2 H), encoded by k79_92_44.
- H+ [extracellular space] + D-Mannose [extracellular space] => H+ [cytosol] + D-Mannose [cytosol]. D mannose transport in via proton symport, encoded by k79_71_44.
- H+ [extracellular space] + Sodium [cytosol] => H+ [cytosol] + Sodium [extracellular space]. Sodium proton antiporter  HNA is 11, encoded by k79_146_70 or k79_155_96 or k79_63_39 or k79_98_49.
- Nicotinamide [extracellular space] <=> Nicotinamide [cytosol]. Nicotinamide acid uptake, no gene assigned.
- Ammonium [extracellular space] <=> Ammonium [cytosol]. Ammonia reversible transport, encoded by k79_5_144.
- NMN [extracellular space] => NMN [cytosol]. NMN permease, encoded by k79_52_2.
- H+ [extracellular space] + NMN [extracellular space] => H+ [cytosol] + NMN [cytosol]. Nmntp, encoded by k79_52_2.
- Nitric oxide [extracellular space] <=> Nitric oxide [cytosol]. NO transport (diffusion), no gene assigned.
- Octadecenoate (n-C18:1) [extracellular space] <=> Octadecenoate (n-C18:1) [cytosol]. Octadecenoate  n C181  transport in via uniport, no gene assigned.
- Phenylacetaldehyde [cytosol] <=> Phenylacetaldehyde [extracellular space]. Phenylacetaldehyde transport  extracellular, no gene assigned.
- Protoheme [extracellular space] <=> Protoheme [cytosol]. Heme transport, no gene assigned.
- Pyridoxine [extracellular space] <=> Pyridoxine [cytosol]. Pyridoxine transport via diffusion, no gene assigned.
- H+ [extracellular space] + Spermidine [cytosol] => H+ [cytosol] + Spermidine [extracellular space]. Spermidine transport in via proton antiport, no gene assigned.
- H+ [extracellular space] + Succinate [extracellular space] => H+ [cytosol] + Succinate [cytosol]. Succinate transport via proton symport, encoded by k79_92_44.
- H+ [extracellular space] + Sucrose [extracellular space] => H+ [cytosol] + Sucrose [cytosol]. Sucrose transport in via proton symport, encoded by k79_71_44.
- Sodium [extracellular space] + Thymidine [extracellular space] => Sodium [cytosol] + Thymidine [cytosol]. Thymidine transport in via sodium symport, encoded by k79_132_52.
- Thymine [extracellular space] <=> Thymine [cytosol]. Thymine reversible transport via facilated diffusion, encoded by k79_43_68.
- Uracil [extracellular space] <=> Uracil [cytosol]. Uracil transport via facilated diffusion, encoded by k79_43_68 or k79_99_41.
- Urea [extracellular space] <=> Urea [cytosol]. Urea transport via facilitate diffusion, no gene assigned.
- H+ [extracellular space] + Uridine [extracellular space] => H+ [cytosol] + Uridine [cytosol]. Uridine transport in via proton symport, encoded by k79_132_52.
- D-Xylose [extracellular space] <=> D-Xylose [cytosol]. D xylose reversible transport, encoded by k79_88_53 or (k79_145_55 and k79_145_57).

Genes: k79_43_75, k79_87_8, k79_87_9, k79_71_44, k79_145_14, k79_92_49, k79_112_4, k79_16_29, k79_155_88, k79_92_44, k79_132_52, k79_126_28, k79_92_70, k79_132_40, k79_152_42, k79_32_1, k79_32_2, k79_32_3, k79_5_199, k79_92_39, k79_112_22, k79_123_30, k79_128_16, k79_145_56, k79_145_55, k79_145_57, k79_98_82, k79_98_83, k79_43_68, k79_115_8, k79_13_16, k79_129_93, k79_24_3, k79_88_4, k79_88_5, k79_146_70, k79_155_96, k79_63_39, k79_98_49, k79_5_144, k79_52_2, k79_99_41, k79_88_53